Pathway: Carbon metabolism - Methanosphaerula palustris
KEGG pathway mpl01200
Organism: Methanosphaerula palustris (Prokaryotes > Archaea > Methanobacteriota > Methanosphaerula)
Genes are placed on KEGG's reference pathway by orthology. The organism may not use every step.
Class: Pathway map

Methanogenesis, CO2 => methane (module M00567, complete in this genome)
1) CO2 <=> Formylmethanofuran. Formylmethanofuran + 2 Oxidized ferredoxin + H2O <=> Methanofuran + 2 Reduced ferredoxin + CO2 + 2 H+ (R03015, EC 1.2.7.12). Catalysed by formylmethanofuran dehydrogenase subunit A: Mpal_0202, Mpal_2234; formylmethanofuran dehydrogenase subunit B: Mpal_0203, Mpal_2235; formylmethanofuran dehydrogenase subunit C: Mpal_0201, Mpal_2233; formylmethanofuran dehydrogenase subunit D: Mpal_0204, Mpal_2236, Mpal_2237; 4Fe-4S ferredoxin: Mpal_2242; 4Fe-4S ferredoxin: Mpal_2243; formylmethanofuran dehydrogenase subunit E: Mpal_0197, Mpal_0425.
2) Formylmethanofuran => 5-Formyl-5,6,7,8-tetrahydromethanopterin. Formylmethanofuran + 5,6,7,8-Tetrahydromethanopterin <=> Methanofuran + 5-Formyl-5,6,7,8-tetrahydromethanopterin (R03390, EC 2.3.1.101). Catalysed by formylmethanofuran--tetrahydromethanopterin N-formyltransferase: Mpal_2244.
3) 5-Formyl-5,6,7,8-tetrahydromethanopterin <=> 5,10-Methenyltetrahydromethanopterin. 5,10-Methenyltetrahydromethanopterin + H2O <=> 5-Formyl-5,6,7,8-tetrahydromethanopterin + H+ (R03464, EC 3.5.4.27). Catalysed by methenyltetrahydromethanopterin cyclohydrolase: Mpal_2022.
4) 5,10-Methenyltetrahydromethanopterin => 5,10-Methylenetetrahydromethanopterin. 5,10-Methylenetetrahydromethanopterin + Coenzyme F420 + H+ <=> 5,10-Methenyltetrahydromethanopterin + Reduced coenzyme F420 (R04456, EC 1.5.98.1). Catalysed by methylenetetrahydromethanopterin dehydrogenase: Mpal_0329.
5) 5,10-Methylenetetrahydromethanopterin => 5-Methyl-5,6,7,8-tetrahydromethanopterin. 5,10-Methylenetetrahydromethanopterin + Reduced coenzyme F420 <=> 5-Methyl-5,6,7,8-tetrahydromethanopterin + Coenzyme F420 (R04464, EC 1.5.98.2). Catalysed by 5,10-methylenetetrahydromethanopterin reductase: Mpal_0327.
6) 5-Methyl-5,6,7,8-tetrahydromethanopterin + Coenzyme M => 2-(Methylthio)ethanesulfonate. 5-Methyl-5,6,7,8-tetrahydromethanopterin + Coenzyme M + 2 Sodium cation(side 1) <=> 5,6,7,8-Tetrahydromethanopterin + 2-(Methylthio)ethanesulfonate + 2 Sodium cation(side 2) (R04347, EC 7.2.1.4). Catalysed by tetrahydromethanopterin S-methyltransferase subunit A: Mpal_2314, Mpal_2316, Mpal_2572; tetrahydromethanopterin S-methyltransferase subunit B: Mpal_2313; tetrahydromethanopterin S-methyltransferase subunit C: Mpal_2312; tetrahydromethanopterin S-methyltransferase subunit D: Mpal_2311; tetrahydromethanopterin S-methyltransferase subunit E: Mpal_2310; tetrahydromethanopterin S-methyltransferase subunit F: Mpal_2315; tetrahydromethanopterin S-methyltransferase subunit H: Mpal_2317.
7) 2-(Methylthio)ethanesulfonate + Coenzyme B => Methane + Coenzyme M 7-mercaptoheptanoylthreonine-phosphate heterodisulfide. Coenzyme B + 2-(Methylthio)ethanesulfonate <=> Coenzyme M 7-mercaptoheptanoylthreonine-phosphate heterodisulfide + Methane (R04541, EC 2.8.4.1). Catalysed by methyl-coenzyme M reductase alpha subunit: Mpal_2309; methyl-coenzyme M reductase beta subunit: Mpal_2305; methyl-coenzyme M reductase gamma subunit: Mpal_2308.
8) Coenzyme M 7-mercaptoheptanoylthreonine-phosphate heterodisulfide => Coenzyme B + Coenzyme M. Coenzyme B + Coenzyme M + 2 Oxidized ferredoxin <=> Coenzyme M 7-mercaptoheptanoylthreonine-phosphate heterodisulfide + 2 Reduced ferredoxin + 2 H+ (R11931, EC 1.8.7.3). Catalysed by heterodisulfide reductase subunit A2: Mpal_2239, Mpal_2540; heterodisulfide reductase subunit B2: Mpal_2240; heterodisulfide reductase subunit C2: Mpal_2241. Alternatively: Coenzyme M 7-mercaptoheptanoylthreonine-phosphate heterodisulfide + Dihydromethanophenazine <=> Coenzyme B + Coenzyme M + Methanophenazine (R04540, EC 1.8.98.1). Catalysed by heterodisulfide reductase subunit D: Mpal_0771; heterodisulfide reductase subunit E: Mpal_0770. Alternatively: Coenzyme B + Coenzyme M + 2 Coenzyme F420 + 2 Reduced ferredoxin + 2 H+ <=> Coenzyme M 7-mercaptoheptanoylthreonine-phosphate heterodisulfide + 2 Reduced coenzyme F420 + 2 Oxidized ferredoxin (R11928, EC 1.8.98.4). Catalysed by heterodisulfide reductase subunit A2: Mpal_2239, Mpal_2540; heterodisulfide reductase subunit B2: Mpal_2240; heterodisulfide reductase subunit C2: Mpal_2241. Alternatively: Coenzyme B + Coenzyme M + 2 Reduced ferredoxin + 2 H+ <=> Coenzyme M 7-mercaptoheptanoylthreonine-phosphate heterodisulfide + 2 Oxidized ferredoxin + 2 Hydrogen (R11943, EC 1.8.98.5). Catalysed by heterodisulfide reductase subunit A2: Mpal_2239, Mpal_2540; heterodisulfide reductase subunit B2: Mpal_2240; heterodisulfide reductase subunit C2: Mpal_2241; F420-non-reducing hydrogenase iron-sulfur subunit: Mpal_2238. Alternatively: Coenzyme B + Coenzyme M + 2 Reduced ferredoxin + 2 CO2 + 2 H+ <=> Coenzyme M 7-mercaptoheptanoylthreonine-phosphate heterodisulfide + 2 Oxidized ferredoxin + 2 Formate (R11944, EC 1.8.98.6). Catalysed by formate dehydrogenase (coenzyme F420) beta subunit: Mpal_0195, Mpal_0577; heterodisulfide reductase subunit A2: Mpal_2239, Mpal_2540; heterodisulfide reductase subunit B2: Mpal_2240; heterodisulfide reductase subunit C2: Mpal_2241; F420-non-reducing hydrogenase iron-sulfur subunit: Mpal_2238; formate dehydrogenase (coenzyme F420) alpha subunit: Mpal_0196, Mpal_0578.

Methanogenesis, acetate => methane (module M00357, complete in this genome)
1) Acetate <=> Acetyl phosphate. Reaction R00315. No gene is listed for this step.
2) Acetyl phosphate <=> Acetyl-CoA. Reaction R00230. No gene is listed for this step.
- Alternative to steps 1-2: Acetate => Acetyl-CoA. ATP + Acetate + CoA <=> AMP + Diphosphate + Acetyl-CoA (R00235, EC 6.2.1.1). Catalysed by acetyl-CoA synthetase: Mpal_0491, Mpal_1319, Mpal_1834, Mpal_1835.
3) Acetyl-CoA => 5-Methyl-5,6,7,8-tetrahydromethanopterin. Acetyl-CoA + 5,6,7,8-Tetrahydromethanopterin <=> CoA + 5-Methyl-5,6,7,8-tetrahydromethanopterin + CO (R09096). Catalysed by acetyl-CoA decarbonylase/synthase, CODH/ACS complex subunit beta: Mpal_0803; acetyl-CoA decarbonylase/synthase, CODH/ACS complex subunit delta: Mpal_0804; acetyl-CoA decarbonylase/synthase, CODH/ACS complex subunit gamma: Mpal_0805.
4) 5-Methyl-5,6,7,8-tetrahydromethanopterin + Coenzyme M => 2-(Methylthio)ethanesulfonate. Reaction R04347 (Mpal_2314, Mpal_2316, Mpal_2572, Mpal_2313, Mpal_2312, Mpal_2311, Mpal_2310, Mpal_2315, Mpal_2317), as in step 6 of module M00567.
5) 2-(Methylthio)ethanesulfonate + Coenzyme B => Methane + Coenzyme M 7-mercaptoheptanoylthreonine-phosphate heterodisulfide. Reaction R04541 (Mpal_2309, Mpal_2305, Mpal_2308), as in step 7 of module M00567.
6) Coenzyme M 7-mercaptoheptanoylthreonine-phosphate heterodisulfide => Coenzyme B + Coenzyme M. Reaction R11931 (Mpal_2239, Mpal_2540, Mpal_2240, Mpal_2241), as in step 8 of module M00567. Alternatively: Reaction R04540 (Mpal_0771, Mpal_0770), as in step 8 of module M00567. Alternatively: Reaction R11928 (Mpal_2239, Mpal_2540, Mpal_2240, Mpal_2241), as in step 8 of module M00567. Alternatively: Reaction R11943 (Mpal_2239, Mpal_2540, Mpal_2240, Mpal_2241, Mpal_2238), as in step 8 of module M00567. Alternatively: Reaction R11944 (Mpal_0195, Mpal_0577, Mpal_2239, Mpal_2540, Mpal_2240, Mpal_2241, Mpal_2238, Mpal_0196, Mpal_0578), as in step 8 of module M00567.

Glycolysis, core module involving three-carbon compounds (module M00002, complete in this genome)
1) Glycerone phosphate <=> D-Glyceraldehyde 3-phosphate. D-Glyceraldehyde 3-phosphate <=> Glycerone phosphate (R01015, EC 5.3.1.1). Catalysed by triosephosphate isomerase (TIM): Mpal_1731.
2) D-Glyceraldehyde 3-phosphate <=> 3-Phospho-D-glyceroyl phosphate. D-Glyceraldehyde 3-phosphate + Orthophosphate + NAD+ <=> 3-Phospho-D-glyceroyl phosphate + NADH + H+ (R01061, EC 1.2.1.59). Catalysed by glyceraldehyde-3-phosphate dehydrogenase (NAD(P)+) (phosphorylating): Mpal_2790. Alternatively: D-Glyceraldehyde 3-phosphate + Orthophosphate + NADP+ <=> 3-Phospho-D-glyceroyl phosphate + NADPH + H+ (R01063, EC 1.2.1.59). Catalysed by glyceraldehyde-3-phosphate dehydrogenase (NAD(P)+) (phosphorylating): Mpal_2790.
3) 3-Phospho-D-glyceroyl phosphate <=> 3-Phospho-D-glycerate. ATP + 3-Phospho-D-glycerate <=> ADP + 3-Phospho-D-glyceroyl phosphate (R01512, EC 2.7.2.3). Catalysed by phosphoglycerate kinase: Mpal_1430, Mpal_2674.
4) 3-Phospho-D-glycerate <=> 2-Phospho-D-glycerate. 2-Phospho-D-glycerate <=> 3-Phospho-D-glycerate (R01518, EC 5.4.2.11, 5.4.2.12). Catalysed by 2,3-bisphosphoglycerate-dependent phosphoglycerate mutase: Mpal_0635; 2,3-bisphosphoglycerate-independent phosphoglycerate mutase: Mpal_2019, Mpal_2656.
5) 2-Phospho-D-glycerate <=> Phosphoenolpyruvate. 2-Phospho-D-glycerate <=> Phosphoenolpyruvate + H2O (R00658, EC 4.2.1.11). Catalysed by enolase 1/2/3: Mpal_2379.
6) Phosphoenolpyruvate => Pyruvate. ATP + Pyruvate <=> ADP + Phosphoenolpyruvate (R00200, EC 2.7.1.40). Catalysed by pyruvate kinase: Mpal_1867.

Incomplete reductive citrate cycle, acetyl-CoA => oxoglutarate (module M00620, complete in this genome)
1) Acetyl-CoA <=> Pyruvate. 2 Reduced ferredoxin + Acetyl-CoA + CO2 + 2 H+ <=> 2 Oxidized ferredoxin + Pyruvate + CoA (R01196, EC 1.2.7.1, 1.2.7.11). Catalysed by pyruvate ferredoxin oxidoreductase alpha subunit: Mpal_2014, Mpal_2717; pyruvate ferredoxin oxidoreductase beta subunit: Mpal_2013, Mpal_2716; pyruvate ferredoxin oxidoreductase delta subunit: Mpal_2015, Mpal_2719; pyruvate ferredoxin oxidoreductase gamma subunit: Mpal_2016, Mpal_2718; 2-oxoglutarate/2-oxoacid ferredoxin oxidoreductase subunit alpha: Mpal_1524, Mpal_1949; 2-oxoglutarate/2-oxoacid ferredoxin oxidoreductase subunit beta: Mpal_1523, Mpal_1948.
2) Pyruvate => Oxaloacetate. ATP + Pyruvate + HCO3- <=> ADP + Orthophosphate + Oxaloacetate (R00344, EC 6.4.1.1). Catalysed by pyruvate carboxylase subunit A: Mpal_1009; pyruvate carboxylase subunit B: Mpal_1010.
3) Oxaloacetate <=> (S)-Malate. (S)-Malate + NAD+ <=> Oxaloacetate + NADH + H+ (R00342, EC 1.1.1.37). Catalysed by malate dehydrogenase: Mpal_1741, Mpal_2590.
4) (S)-Malate <=> Fumarate. (S)-Malate <=> Fumarate + H2O (R01082, EC 4.2.1.2). Catalysed by fumarate hydratase subunit alpha: Mpal_1952; fumarate hydratase subunit beta: Mpal_1951.
5) Fumarate <=> Succinate. Fumarate + Coenzyme M + Coenzyme B <=> Succinate + Coenzyme M 7-mercaptoheptanoylthreonine-phosphate heterodisulfide (R10660, EC 1.3.4.1). Catalysed by fumarate reductase (CoM/CoB) subunit A: Mpal_0402; fumarate reductase (CoM/CoB) subunit B: Mpal_0403.
6) Succinate <=> Succinyl-CoA. ATP + Succinate + CoA <=> ADP + Orthophosphate + Succinyl-CoA (R00405, EC 6.2.1.5). Catalysed by succinyl-CoA synthetase alpha subunit: Mpal_1945; succinyl-CoA synthetase beta subunit: Mpal_1946.
7) Succinyl-CoA <=> 2-Oxoglutarate. 2 Reduced ferredoxin + Succinyl-CoA + CO2 + 2 H+ <=> 2 Oxidized ferredoxin + 2-Oxoglutarate + CoA (R01197, EC 1.2.7.11, 1.2.7.3). Catalysed by 2-oxoglutarate/2-oxoacid ferredoxin oxidoreductase subunit alpha: Mpal_1524, Mpal_1949; 2-oxoglutarate/2-oxoacid ferredoxin oxidoreductase subunit beta: Mpal_1523, Mpal_1948; 2-oxoglutarate ferredoxin oxidoreductase subunit delta: Mpal_1950; 2-oxoglutarate ferredoxin oxidoreductase subunit gamma: Mpal_1947.

Pentose phosphate pathway, archaea, fructose-6P => ribose-5P (module M00580, complete in this genome)
1) D-Fructose 6-phosphate <=> D-arabino-Hex-3-ulose 6-phosphate. D-arabino-Hex-3-ulose 6-phosphate <=> D-Fructose 6-phosphate (R05339, EC 5.3.1.27). Catalysed by 6-phospho-3-hexuloisomerase: Mpal_2411; 3-hexulose-6-phosphate synthase / 6-phospho-3-hexuloisomerase: Mpal_2121.
2) D-arabino-Hex-3-ulose 6-phosphate <=> D-Ribulose 5-phosphate. D-Ribulose 5-phosphate + Formaldehyde <=> D-arabino-Hex-3-ulose 6-phosphate (R05338, EC 4.1.2.43). Catalysed by bifunctional enzyme Fae/Hps: Mpal_1036; 3-hexulose-6-phosphate synthase / 6-phospho-3-hexuloisomerase: Mpal_2121.
3) D-Ribulose 5-phosphate <=> D-Ribose 5-phosphate. D-Ribose 5-phosphate <=> D-Ribulose 5-phosphate (R01056, EC 5.3.1.6). Catalysed by ribose 5-phosphate isomerase A: Mpal_0583.

Cysteine biosynthesis, serine => cysteine (module M00021, complete in this genome)
1) L-Serine => O-Acetyl-L-serine. L-Serine + Acetyl-CoA <=> O-Acetyl-L-serine + CoA (R00586, EC 2.3.1.30). Catalysed by serine O-acetyltransferase: Mpal_0586, Mpal_1220, Mpal_1690, Mpal_1898.
2) O-Acetyl-L-serine + Hydrogen sulfide => L-Cysteine. O-Acetyl-L-serine + Hydrogen sulfide <=> L-Cysteine + Acetate (R00897, EC 2.5.1.47). Catalysed by cysteine synthase: Mpal_1219.

Glycolysis (Embden-Meyerhof pathway), glucose => pyruvate (module M00001, partly present)
1) alpha-D-Glucose => alpha-D-Glucose 6-phosphate. ATP + alpha-D-Glucose <=> ADP + alpha-D-Glucose 6-phosphate (R01786, EC 2.7.1.2). Catalysed by glucokinase: Mpal_1453.
2) alpha-D-Glucose 6-phosphate <=> D-Fructose 6-phosphate (R13199, EC 5.3.1.9). Catalysed by glucose-6-phosphate isomerase, archaeal: Mpal_1198.
3) D-Fructose 6-phosphate => D-Fructose 1,6-bisphosphate. Reaction R00756 or R05805. No gene is listed for this step.
4) D-Fructose 1,6-bisphosphate <=> Glycerone phosphate + D-Glyceraldehyde 3-phosphate (R01068, EC 4.1.2.13). Catalysed by fructose 1,6-bisphosphate aldolase/phosphatase: Mpal_0797; fructose-bisphosphate aldolase / 6-deoxy-5-ketofructose 1-phosphate synthase: Mpal_0799; fructose-bisphosphate aldolase / 2-amino-3,7-dideoxy-D-threo-hept-6-ulosonate synthase: Mpal_2610, Mpal_2611.
5) Glycerone phosphate <=> D-Glyceraldehyde 3-phosphate. Reaction R01015 (Mpal_1731), as in step 1 of module M00002.
6) D-Glyceraldehyde 3-phosphate <=> 3-Phospho-D-glyceroyl phosphate. Reaction R01061 (Mpal_2790), as in step 2 of module M00002. Alternatively: Reaction R01063 (Mpal_2790), as in step 2 of module M00002.
7) 3-Phospho-D-glyceroyl phosphate <=> 3-Phospho-D-glycerate. Reaction R01512 (Mpal_1430, Mpal_2674), as in step 3 of module M00002.
8) 3-Phospho-D-glycerate <=> 2-Phospho-D-glycerate. Reaction R01518 (Mpal_0635, Mpal_2019, Mpal_2656), as in step 4 of module M00002.
9) 2-Phospho-D-glycerate <=> Phosphoenolpyruvate. Reaction R00658 (Mpal_2379), as in step 5 of module M00002.
10) Phosphoenolpyruvate => Pyruvate. Reaction R00200 (Mpal_1867), as in step 6 of module M00002.

Reductive pentose phosphate cycle (Calvin cycle) (module M00165, partly present)
1) CO2 + D-Ribulose 1,5-bisphosphate => 3-Phospho-D-glycerate. D-Ribulose 1,5-bisphosphate + CO2 + H2O <=> 2 3-Phospho-D-glycerate (R00024, EC 4.1.1.39). Catalysed by ribulose-bisphosphate carboxylase large chain: Mpal_0258.
2) 3-Phospho-D-glycerate <=> 3-Phospho-D-glyceroyl phosphate. Reaction R01512 (Mpal_1430, Mpal_2674), as in step 3 of module M00002.
3) 3-Phospho-D-glyceroyl phosphate <=> D-Glyceraldehyde 3-phosphate. Reaction R01061 (Mpal_2790), as in step 2 of module M00002. Alternatively: Reaction R01063 (Mpal_2790), as in step 2 of module M00002.
4) D-Glyceraldehyde 3-phosphate <=> Glycerone phosphate. Reaction R01015 (Mpal_1731), as in step 1 of module M00002.
5) D-Glyceraldehyde 3-phosphate + Glycerone phosphate <=> D-Fructose 1,6-bisphosphate. Reaction R01068 (Mpal_0797, Mpal_0799, Mpal_2610, Mpal_2611), as in step 4 of module M00001.
6) D-Fructose 1,6-bisphosphate => D-Fructose 6-phosphate. D-Fructose 1,6-bisphosphate + H2O <=> D-Fructose 6-phosphate + Orthophosphate (R00762, EC 3.1.3.11). Catalysed by fructose 1,6-bisphosphate aldolase/phosphatase: Mpal_0797; fructose-1,6-bisphosphatase I: Mpal_0798.
7) D-Fructose 6-phosphate + D-Glyceraldehyde 3-phosphate <=> D-Erythrose 4-phosphate + D-Xylulose 5-phosphate. Reaction R01067. No gene is listed for this step.
8) D-Erythrose 4-phosphate + Glycerone phosphate => Sedoheptulose 1,7-bisphosphate. Reaction R01829. No gene is listed for this step.
9) From the product of step 7: D-Erythrose 4-phosphate + D-Fructose 6-phosphate <=> Sedoheptulose 7-phosphate + D-Glyceraldehyde 3-phosphate. Reaction R08575. No gene is listed for this step.
10) From the product of step 8: Sedoheptulose 1,7-bisphosphate => Sedoheptulose 7-phosphate. Reaction R01845. No gene is listed for this step.
11) Sedoheptulose 7-phosphate + D-Glyceraldehyde 3-phosphate <=> D-Ribose 5-phosphate + D-Xylulose 5-phosphate. Reaction R01641. No gene is listed for this step.
12) D-Ribose 5-phosphate <=> D-Ribulose 5-phosphate. Reaction R01056 (Mpal_0583), as in step 3 of module M00580.
13) From the product of step 11: D-Xylulose 5-phosphate <=> D-Ribulose 5-phosphate. Reaction R01529. No gene is listed for this step.
14) D-Ribulose 5-phosphate => D-Ribulose 1,5-bisphosphate. ATP + D-Ribulose 5-phosphate <=> ADP + D-Ribulose 1,5-bisphosphate (R01523, EC 2.7.1.19). Catalysed by phosphoribulokinase: Mpal_0975.

Acetyl-CoA pathway, CO2 => acetyl-CoA (module M00422, partly present)
1) CO2 <=> CO. CO + H2O + 2 Oxidized ferredoxin <=> CO2 + 2 Reduced ferredoxin + 2 H+ (R07157, EC 1.2.7.4). Catalysed by anaerobic carbon-monoxide dehydrogenase iron sulfur subunit: Mpal_0841; anaerobic carbon-monoxide dehydrogenase catalytic subunit: Mpal_0842.
2) CO => Acetyl-CoA. Reaction R09096 (Mpal_0803, Mpal_0804, Mpal_0805), as in step 3 of module M00357. Alternatively: Acetyl-CoA + Tetrahydrosarcinapterin <=> CoA + 5-Methyl-H4SPT + CO (R10219). Catalysed by acetyl-CoA decarbonylase/synthase, CODH/ACS complex subunit beta: Mpal_0803; acetyl-CoA decarbonylase/synthase, CODH/ACS complex subunit delta: Mpal_0804; acetyl-CoA decarbonylase/synthase, CODH/ACS complex subunit gamma: Mpal_0805.

Further reactions
- Acetoacetyl-CoA <=> Acetyl-CoA. 2 Acetyl-CoA <=> CoA + Acetoacetyl-CoA (R00238, EC 2.3.1.9). Catalysed by acetyl-CoA C-acetyltransferase: Mpal_2509.
- Pyruvate => Phosphoenolpyruvate. ATP + Pyruvate + H2O <=> AMP + Phosphoenolpyruvate + Orthophosphate (R00199, EC 2.7.9.2). Catalysed by pyruvate, water dikinase: Mpal_1433, Mpal_2079.
- D-Ribulose 1,5-bisphosphate => 2-Phosphoglycolate + 3-Phospho-D-glycerate. D-Ribulose 1,5-bisphosphate + Oxygen <=> 3-Phospho-D-glycerate + 2-Phosphoglycolate (R03140, EC 4.1.1.39). Catalysed by ribulose-bisphosphate carboxylase large chain: Mpal_0258.
- Glycine => L-Serine. 5,10-Methylenetetrahydrofolate + Glycine + H2O <=> Tetrahydrofolate + L-Serine (R00945, EC 2.1.2.1). Catalysed by glycine hydroxymethyltransferase: Mpal_0745.
- Glycine => Ammonia. Glycine + Tetrahydrofolate + NAD+ <=> 5,10-Methylenetetrahydrofolate + Ammonia + CO2 + NADH + H+ (R01221, EC 1.4.1.27). Catalysed by dihydrolipoyl dehydrogenase: Mpal_1205.
- (S)-Malate <=> Pyruvate. (S)-Malate + NAD+ <=> Pyruvate + CO2 + NADH + H+ (R00214, EC 1.1.1.38). Catalysed by malate dehydrogenase (oxaloacetate-decarboxylating): Mpal_0242.
- 10-Formyltetrahydrofolate => 5,10-Methenyltetrahydrofolate. 5,10-Methenyltetrahydrofolate + H2O <=> 10-Formyltetrahydrofolate + H+ (R01655, EC 3.5.4.9). Catalysed by methylenetetrahydrofolate dehydrogenase (NADP+) / methenyltetrahydrofolate cyclohydrolase: Mpal_0744.
- 5,10-Methenyltetrahydrofolate => 5,10-Methylenetetrahydrofolate. 5,10-Methylenetetrahydrofolate + NADP+ <=> 5,10-Methenyltetrahydrofolate + NADPH (R01220, EC 1.5.1.5). Catalysed by methylenetetrahydrofolate dehydrogenase (NADP+) / methenyltetrahydrofolate cyclohydrolase: Mpal_0744.
- 5-Methyltetrahydrofolate + CO => Acetyl-CoA + Tetrahydrofolate. Tetrahydrofolate + Acetyl-CoA <=> 5-Methyltetrahydrofolate + CoA + CO (R10243, EC 2.1.1.258, 2.3.1.169). Catalysed by acetyl-CoA decarbonylase/synthase, CODH/ACS complex subunit delta: Mpal_0804; acetyl-CoA decarbonylase/synthase, CODH/ACS complex subunit gamma: Mpal_0805.
- Dimethylamine => 2-(Methylthio)ethanesulfonate. Dimethylamine + Coenzyme M <=> 2-(Methylthio)ethanesulfonate + Methylamine (R09999, EC 2.1.1.247, 2.1.1.249). Catalysed by dimethylamine corrinoid protein: Mpal_1304.
- Dihydrolipoylprotein => Lipoylprotein. Dihydrolipoylprotein + NAD+ <=> Lipoylprotein + NADH + H+ (R03815, EC 1.8.1.4). Catalysed by dihydrolipoyl dehydrogenase: Mpal_1205.
- 3-Phospho-D-glycerate => 3-Phosphonooxypyruvate. 3-Phospho-D-glycerate + NAD+ <=> 3-Phosphonooxypyruvate + NADH + H+ (R01513, EC 1.1.1.95). Catalysed by D-3-phosphoglycerate dehydrogenase / 2-oxoglutarate reductase: Mpal_0439.
- D-Ribose 5-phosphate <=> 5-Phospho-alpha-D-ribose 1-diphosphate. ATP + D-Ribose 5-phosphate <=> AMP + 5-Phospho-alpha-D-ribose 1-diphosphate (R01049, EC 2.7.6.1). Catalysed by ribose-phosphate pyrophosphokinase: Mpal_2695.
- D-Glyceraldehyde => D-Glycerate. D-Glyceraldehyde + H2O + Oxidized ferredoxin <=> D-Glycerate + H+ + Reduced ferredoxin (R08571, EC 1.2.7.5). Catalysed by aldehyde:ferredoxin oxidoreductase: Mpal_1563.
- Pyruvate => Acetyl-CoA. Pyruvate + CoA + NAD+ <=> Acetyl-CoA + CO2 + NADH + H+ (R00209, EC 1.2.1.104). Catalysed by dihydrolipoyl dehydrogenase: Mpal_1205.
- 2-Oxoglutarate => Succinyl-CoA. 2-Oxoglutarate + CoA + NAD+ <=> Succinyl-CoA + CO2 + NADH + H+ (R08549, EC 1.2.1.105). Catalysed by dihydrolipoyl dehydrogenase: Mpal_1205.
- alpha-D-Glucose 6-phosphate <=> beta-D-Fructose 6-phosphate (R02740, EC 5.3.1.9). Catalysed by glucose-6-phosphate isomerase, archaeal: Mpal_1198.
- Formylmethanofuran => Formate. Formylmethanofuran + H2O <=> Formate + Methanofuran (R08060, EC 1.2.7.12). Catalysed by formylmethanofuran dehydrogenase subunit A: Mpal_0202, Mpal_2234; formylmethanofuran dehydrogenase subunit B: Mpal_0203, Mpal_2235; formylmethanofuran dehydrogenase subunit C: Mpal_0201, Mpal_2233; formylmethanofuran dehydrogenase subunit D: Mpal_0204, Mpal_2236, Mpal_2237; 4Fe-4S ferredoxin: Mpal_2242; 4Fe-4S ferredoxin: Mpal_2243; formylmethanofuran dehydrogenase subunit E: Mpal_0197, Mpal_0425.
- Formate => CO2. Formate + Coenzyme F420 <=> CO2 + Reduced coenzyme F420 (R10797, EC 1.17.98.3). Catalysed by formate dehydrogenase (coenzyme F420) beta subunit: Mpal_0195, Mpal_0577; formate dehydrogenase (coenzyme F420) alpha subunit: Mpal_0196, Mpal_0578.
- Links Coenzyme M + 5-Methyl-H4SPT and 2-(Methylthio)ethanesulfonate + Tetrahydrosarcinapterin. 5-Methyl-H4SPT + Coenzyme M + 2 Sodium cation(side 1) <=> Tetrahydrosarcinapterin + 2-(Methylthio)ethanesulfonate + 2 Sodium cation(side 2) (R12291, EC 7.2.1.4). Catalysed by tetrahydromethanopterin S-methyltransferase subunit A: Mpal_2314, Mpal_2316, Mpal_2572; tetrahydromethanopterin S-methyltransferase subunit B: Mpal_2313; tetrahydromethanopterin S-methyltransferase subunit C: Mpal_2312; tetrahydromethanopterin S-methyltransferase subunit D: Mpal_2311; tetrahydromethanopterin S-methyltransferase subunit E: Mpal_2310; tetrahydromethanopterin S-methyltransferase subunit F: Mpal_2315; tetrahydromethanopterin S-methyltransferase subunit H: Mpal_2317.
- Formaldehyde => 5,10-Methylenetetrahydromethanopterin. 5,6,7,8-Tetrahydromethanopterin + Formaldehyde <=> 5,10-Methylenetetrahydromethanopterin + H2O (R08058, EC 4.2.1.147). Catalysed by bifunctional enzyme Fae/Hps: Mpal_1036.

Modules complete in this genome
- Cysteine biosynthesis, serine => cysteine (M00021)
- Methanogenesis, acetate => methane (M00357)
- Glycolysis, core module involving three-carbon compounds (M00002)
- PRPP biosynthesis, ribose-5P => PRPP (M00005)
- Incomplete reductive citrate cycle, acetyl-CoA => oxoglutarate (M00620)
- Methanogenesis, CO2 => methane (M00567)
- Pentose phosphate pathway, archaea, fructose-6P => ribose-5P (M00580)
- Pyruvate oxidation, pyruvate => acetyl-CoA (M00307)
